# Metabolic pathways - Plantibacter sp. PA-3-X8 (part 2 of 7)
KEGG pathway plap01100
Organism: Plantibacter sp. PA-3-X8 (Prokaryotes > Bacteria > Actinomycetota > Plantibacter)
The steps and any description are KEGG's general ones. This genome's genes are matched to them by orthology.
Only part of this genome's gene assignments is listed here.

## Deoxyribonucleotide biosynthesis, ADP/GDP/CDP/UDP => dATP/dGTP/dCTP/dUTP (module M00053, complete in this genome)
Step 2: dADP <=> dATP. ATP + dADP <=> ADP + dATP (R01137, EC 2.7.4.6). Catalysed by nucleoside-diphosphate kinase: EAO79_12555.
Step 3: New starting compound: GDP <=> dGDP. dGDP + Thioredoxin disulfide + H2O <=> GDP + Thioredoxin (R02019, EC 1.17.4.1). Catalysed by ribonucleoside-diphosphate reductase alpha chain: nrdE; ribonucleoside-diphosphate reductase beta chain: nrdF.
Step 4: dGDP <=> dGTP. ATP + dGDP <=> ADP + dGTP (R01857, EC 2.7.4.6). Catalysed by nucleoside-diphosphate kinase: EAO79_12555.
Step 5: New starting compound: CDP <=> dCDP. dCDP + Thioredoxin disulfide + H2O <=> Thioredoxin + CDP (R02024, EC 1.17.4.1). Catalysed by ribonucleoside-diphosphate reductase alpha chain: nrdE; ribonucleoside-diphosphate reductase beta chain: nrdF.
Step 6: dCDP <=> dCTP. ATP + dCDP <=> ADP + dCTP (R02326, EC 2.7.4.6). Catalysed by nucleoside-diphosphate kinase: EAO79_12555.
Step 7: New starting compound: UDP <=> dUDP. dUDP + Thioredoxin disulfide + H2O <=> Thioredoxin + UDP (R02018, EC 1.17.4.1). Catalysed by ribonucleoside-diphosphate reductase alpha chain: nrdE; ribonucleoside-diphosphate reductase beta chain: nrdF.
Step 8: dUDP <=> dUTP. ATP + dUDP <=> ADP + dUTP (R02331, EC 2.7.4.6). Catalysed by nucleoside-diphosphate kinase: EAO79_12555.

## Methylcitrate cycle (module M00982, complete in this genome)
Step 1: Oxaloacetate + Propanoyl-CoA <=> 2-Methylcitrate. 2-Methylcitrate + CoA <=> Propanoyl-CoA + Oxaloacetate + H2O (R00931, EC 2.3.3.5). Catalysed by 2-methylcitrate synthase: EAO79_02290.
Step 2: 2-Methylcitrate <=> 2-Methyl-trans-aconitate. Reaction R11263.
Step 3: 2-Methyl-trans-aconitate <=> (Z)-But-2-ene-1,2,3-tricarboxylate. Reaction R11264.
- Alternative to steps 2-3: 2-Methylcitrate <=> (Z)-But-2-ene-1,2,3-tricarboxylate. 2-Methylcitrate <=> (Z)-But-2-ene-1,2,3-tricarboxylate + H2O (R04424, EC 4.2.1.79). Catalysed by 2-methylcitrate dehydratase: EAO79_02300.
Step 4: (Z)-But-2-ene-1,2,3-tricarboxylate <=> (2S,3R)-3-Hydroxybutane-1,2,3-tricarboxylate. (2S,3R)-3-Hydroxybutane-1,2,3-tricarboxylate <=> (Z)-But-2-ene-1,2,3-tricarboxylate + H2O (R04425, EC 4.2.1.99). Catalysed by aconitate hydratase A / 2-methylisocitrate dehydratase: EAO79_13550.
Step 5: (2S,3R)-3-Hydroxybutane-1,2,3-tricarboxylate <=> Succinate. (2S,3R)-3-Hydroxybutane-1,2,3-tricarboxylate <=> Pyruvate + Succinate (R00409, EC 4.1.3.30). Catalysed by isocitrate/methylisocitrate lyase: aceA (EAO79_00355); methylisocitrate lyase: prpB (EAO79_02295).
Step 6: Succinate <=> Fumarate. Reaction R02164 (EAO79_17135, EAO79_17140, sdhC, EAO79_17130), as in step 8 of module M00009.
Step 7: Fumarate <=> (S)-Malate. Reaction R01082 (EAO79_10890), as in step 9 of module M00009.
Step 8: (S)-Malate <=> Oxaloacetate. Reaction R00342 (EAO79_15810), as in step 10 of module M00009. Alternatively: Reaction R00361 (EAO79_18325), as in step 10 of module M00009.

## C5 isoprenoid biosynthesis, mevalonate pathway (module M00095, complete in this genome)
Step 1: Acetyl-CoA <=> Acetoacetyl-CoA. 2 Acetyl-CoA <=> CoA + Acetoacetyl-CoA (R00238, EC 2.3.1.16, 2.3.1.9). Catalysed by acetyl-CoA C-acetyltransferase: EAO79_04215, EAO79_05525; acetyl-CoA acyltransferase: EAO79_02330, EAO79_13575.
Step 2: Acetoacetyl-CoA + Acetyl-CoA <=> (S)-3-Hydroxy-3-methylglutaryl-CoA. (S)-3-Hydroxy-3-methylglutaryl-CoA + CoA <=> Acetyl-CoA + H2O + Acetoacetyl-CoA (R01978, EC 2.3.3.10). Catalysed by hydroxymethylglutaryl-CoA synthase: EAO79_16930.
Step 3: (S)-3-Hydroxy-3-methylglutaryl-CoA <=> (R)-Mevalonate. (R)-Mevalonate + CoA + 2 NADP+ <=> (S)-3-Hydroxy-3-methylglutaryl-CoA + 2 NADPH + 2 H+ (R02082, EC 1.1.1.34). Catalysed by hydroxymethylglutaryl-CoA reductase (NADPH): EAO79_16935.
Step 4: (R)-Mevalonate <=> (R)-5-Phosphomevalonate. ATP + (R)-Mevalonate <=> ADP + (R)-5-Phosphomevalonate (R02245, EC 2.7.1.36). Catalysed by mevalonate kinase: mvk (EAO79_16950).
Step 5: (R)-5-Phosphomevalonate <=> (R)-5-Diphosphomevalonate. ATP + (R)-5-Phosphomevalonate <=> ADP + (R)-5-Diphosphomevalonate (R03245, EC 2.7.4.2). Catalysed by phosphomevalonate kinase: EAO79_16940.
Step 6: (R)-5-Diphosphomevalonate <=> Isopentenyl diphosphate. ATP + (R)-5-Diphosphomevalonate <=> ADP + Orthophosphate + Isopentenyl diphosphate + CO2 (R01121, EC 4.1.1.33). Catalysed by diphosphomevalonate decarboxylase: mvaD (EAO79_16945).
Step 7: Isopentenyl diphosphate <=> Dimethylallyl diphosphate. Reaction R01123 (EAO79_07280), as in step 8 of module M00096.

## UDP-MurNAc biosynthesis, Fru-6P => UDP-MurNAc (module M00995, complete in this genome)
Step 1: D-Fructose 6-phosphate <=> D-Glucosamine 6-phosphate. L-Glutamine + D-Fructose 6-phosphate <=> L-Glutamate + D-Glucosamine 6-phosphate (R00768, EC 2.6.1.16). Catalysed by glutamine---fructose-6-phosphate transaminase (isomerizing): glmS (EAO79_09500).
Step 2: D-Glucosamine 6-phosphate <=> alpha-D-Glucosamine 1-phosphate. alpha-D-Glucosamine 1-phosphate <=> D-Glucosamine 6-phosphate (R02060, EC 5.4.2.10). Catalysed by phosphoglucosamine mutase: EAO79_09490.
Step 3: alpha-D-Glucosamine 1-phosphate <=> N-Acetyl-alpha-D-glucosamine 1-phosphate. Acetyl-CoA + alpha-D-Glucosamine 1-phosphate <=> CoA + N-Acetyl-alpha-D-glucosamine 1-phosphate (R05332, EC 2.3.1.157). Catalysed by bifunctional UDP-N-acetylglucosamine pyrophosphorylase / glucosamine-1-phosphate N-acetyltransferase: glmU (EAO79_10640).
Step 4: N-Acetyl-alpha-D-glucosamine 1-phosphate <=> UDP-N-acetyl-alpha-D-glucosamine. UTP + N-Acetyl-alpha-D-glucosamine 1-phosphate <=> Diphosphate + UDP-N-acetyl-alpha-D-glucosamine (R00416, EC 2.7.7.23). Catalysed by bifunctional UDP-N-acetylglucosamine pyrophosphorylase / glucosamine-1-phosphate N-acetyltransferase: glmU.
Step 5: UDP-N-acetyl-alpha-D-glucosamine <=> UDP-N-acetyl-3-(1-carboxyvinyl)-D-glucosamine. Phosphoenolpyruvate + UDP-N-acetyl-alpha-D-glucosamine <=> UDP-N-acetyl-3-(1-carboxyvinyl)-D-glucosamine + Orthophosphate (R00660, EC 2.5.1.7). Catalysed by UDP-N-acetylglucosamine 1-carboxyvinyltransferase: murA (EAO79_11785), EAO79_15290.
Step 6: UDP-N-acetyl-3-(1-carboxyvinyl)-D-glucosamine <=> UDP-N-acetylmuramate. UDP-N-acetylmuramate + NAD+ <=> UDP-N-acetyl-3-(1-carboxyvinyl)-D-glucosamine + NADH + H+ (R03191, EC 1.3.1.98). Catalysed by UDP-N-acetylmuramate dehydrogenase: EAO79_00370. Alternatively: UDP-N-acetylmuramate + NADP+ <=> UDP-N-acetyl-3-(1-carboxyvinyl)-D-glucosamine + NADPH + H+ (R03192, EC 1.3.1.98). Catalysed by UDP-N-acetylmuramate dehydrogenase: EAO79_00370.

## Ornithine biosynthesis, glutamate => ornithine (module M00028, complete in this genome)
Step 1: L-Glutamate <=> N-Acetyl-L-glutamate. Acetyl-CoA + L-Glutamate <=> CoA + N-Acetyl-L-glutamate (R00259, EC 2.3.1.1). Catalysed by amino-acid N-acetyltransferase: EAO79_08815; glutamate N-acetyltransferase / amino-acid N-acetyltransferase: argJ (EAO79_15265).
Step 2: N-Acetyl-L-glutamate <=> N-Acetyl-L-glutamate 5-phosphate. ATP + N-Acetyl-L-glutamate <=> ADP + N-Acetyl-L-glutamate 5-phosphate (R02649, EC 2.7.2.8). Catalysed by acetylglutamate kinase: argB (EAO79_15260).
Step 3: N-Acetyl-L-glutamate 5-phosphate <=> N-Acetyl-L-glutamate 5-semialdehyde. N-Acetyl-L-glutamate 5-semialdehyde + Orthophosphate + NADP+ <=> N-Acetyl-L-glutamate 5-phosphate + NADPH + H+ (R03443, EC 1.2.1.38). Catalysed by N-acetyl-gamma-glutamyl-phosphate reductase: EAO79_15270.
Step 4: N-Acetyl-L-glutamate 5-semialdehyde <=> N-Acetylornithine. N-Acetylornithine + 2-Oxoglutarate <=> N-Acetyl-L-glutamate 5-semialdehyde + L-Glutamate (R02283, EC 2.6.1.11). Catalysed by acetylornithine/N-succinyldiaminopimelate aminotransferase: EAO79_15255.
Step 5: N-Acetylornithine <=> L-Ornithine. N-Acetylornithine + H2O <=> Acetate + L-Ornithine (R00669, EC 3.5.1.16). Catalysed by acetylornithine deacetylase: EAO79_06140. Alternatively: N-Acetylornithine + L-Glutamate <=> L-Ornithine + N-Acetyl-L-glutamate (R02282, EC 2.3.1.35). Catalysed by glutamate N-acetyltransferase / amino-acid N-acetyltransferase: argJ.

## Glyoxylate cycle (module M00012, complete in this genome)
Step 1: Acetyl-CoA + Oxaloacetate <=> Citrate. Reaction R00351 (EAO79_11130, EAO79_02290), as in step 1 of module M00009.
Step 2: Citrate <=> cis-Aconitate. Reaction R01325 (EAO79_13550), as in step 2 of module M00009.
Step 3: cis-Aconitate <=> Isocitrate. Reaction R01900 (EAO79_13550), as in step 2 of module M00009.
Step 4: Isocitrate <=> Glyoxylate. Isocitrate <=> Succinate + Glyoxylate (R00479, EC 4.1.3.1). Catalysed by isocitrate/methylisocitrate lyase: aceA.
Step 5: Acetyl-CoA + Glyoxylate <=> (S)-Malate. (S)-Malate + CoA <=> Acetyl-CoA + H2O + Glyoxylate (R00472, EC 2.3.3.9). Catalysed by malate synthase: aceB (EAO79_00360).
Step 6: (S)-Malate <=> Oxaloacetate. Reaction R00342 (EAO79_15810), as in step 10 of module M00009.

## Pyrimidine deoxyribonucleotide biosynthesis, UDP => dTTP (module M00938, complete in this genome)
Step 1: UDP <=> dUDP. Reaction R02018 (nrdE, nrdF), as in step 7 of module M00053.
Step 2: dUDP <=> dUTP. Reaction R02331 (EAO79_12555), as in step 8 of module M00053.
Step 3: dUTP <=> dUMP. dUTP + H2O <=> dUMP + Diphosphate (R02100, EC 3.6.1.23). Catalysed by dUTP diphosphatase: EAO79_13535.
Step 4: dUMP <=> dTMP. dUMP + 5,10-Methylenetetrahydrofolate <=> Dihydrofolate + dTMP (R02101, EC 2.1.1.45). Catalysed by thymidylate synthase: EAO79_12965.
Step 5: dTMP <=> dTDP. ATP + dTMP <=> ADP + dTDP (R02094, EC 2.7.4.9). Catalysed by dTMP kinase: EAO79_18180.
Step 6: dTDP <=> dTTP. ATP + dTDP <=> ADP + dTTP (R02093, EC 2.7.4.6). Catalysed by nucleoside-diphosphate kinase: EAO79_12555.

## Ornithine-ammonia cycle (module M00978, complete in this genome)
Step 1: Ammonia <=> L-Glutamine. ATP + L-Glutamate + Ammonia <=> ADP + Orthophosphate + L-Glutamine (R00253, EC 6.3.1.2). Catalysed by glutamine synthetase: glnT (EAO79_05185), EAO79_07735, EAO79_13430, glnA (EAO79_13440).
Step 2: L-Glutamine <=> Carbamoyl phosphate. 2 ATP + L-Glutamine + HCO3- + H2O <=> 2 ADP + Orthophosphate + L-Glutamate + Carbamoyl phosphate (R00575, EC 6.3.5.5). Catalysed by carbamoyl-phosphate synthase large subunit: EAO79_13920; carbamoyl-phosphate synthase small subunit: EAO79_13915.
Step 3: Carbamoyl phosphate <=> L-Citrulline. Carbamoyl phosphate + L-Ornithine <=> Orthophosphate + L-Citrulline (R01398, EC 2.1.3.3). Catalysed by ornithine carbamoyltransferase: EAO79_03070, argF (EAO79_15250).
Step 4: L-Citrulline <=> N-(L-Arginino)succinate. ATP + L-Citrulline + L-Aspartate <=> AMP + Diphosphate + N-(L-Arginino)succinate (R01954, EC 6.3.4.5). Catalysed by argininosuccinate synthase: EAO79_04580.
Step 5: N-(L-Arginino)succinate <=> L-Arginine. N-(L-Arginino)succinate <=> Fumarate + L-Arginine (R01086, EC 4.3.2.1). Catalysed by argininosuccinate lyase: argH (EAO79_15245).
Step 6: L-Arginine <=> CO2 + Ammonia. L-Arginine + 2 H2O <=> L-Ornithine + CO2 + 2 Ammonia (R13308, EC 3.5.3.27). Catalysed by arginine dihydrolase: EAO79_02240.

## Guanine ribonucleotide biosynthesis, IMP => GDP,GTP (module M00050, complete in this genome)
Step 1: IMP <=> Xanthosine 5'-phosphate. IMP + NAD+ + H2O <=> Xanthosine 5'-phosphate + NADH + H+ (R01130, EC 1.1.1.205). Catalysed by IMP dehydrogenase: guaB (EAO79_09585), EAO79_09590.
Step 2: Xanthosine 5'-phosphate <=> GMP. ATP + Xanthosine 5'-phosphate + Ammonia <=> AMP + Diphosphate + GMP (R01230, EC 6.3.5.2). Catalysed by GMP synthase (glutamine-hydrolysing): EAO79_09620. Alternatively: ATP + Xanthosine 5'-phosphate + L-Glutamine + H2O <=> AMP + Diphosphate + GMP + L-Glutamate (R01231, EC 6.3.5.2). Catalysed by GMP synthase (glutamine-hydrolysing): EAO79_09620.
Step 3: GMP <=> GDP. ATP + GMP <=> ADP + GDP (R00332, EC 2.7.4.8). Catalysed by guanylate kinase: EAO79_13930.
Step 4: GDP <=> GTP. ATP + GDP <=> ADP + GTP (R00330, EC 2.7.4.6). Catalysed by nucleoside-diphosphate kinase: EAO79_12555.

## Pyrimidine ribonucleotide biosynthesis, UMP => UDP/UTP,CDP/CTP (module M00052, complete in this genome)
Step 1: UMP <=> UDP. ATP + UMP <=> ADP + UDP (R00158, EC 2.7.4.22). Catalysed by uridylate kinase: EAO79_12155.
Step 2: UDP <=> UTP. ATP + UDP <=> ADP + UTP (R00156, EC 2.7.4.6). Catalysed by nucleoside-diphosphate kinase: EAO79_12555.
Step 3: UTP <=> CTP. ATP + UTP + Ammonia <=> ADP + Orthophosphate + CTP (R00571, EC 6.3.4.2). Catalysed by CTP synthase: EAO79_03200, EAO79_15175. Alternatively: ATP + UTP + L-Glutamine + H2O <=> ADP + Orthophosphate + CTP + L-Glutamate (R00573, EC 6.3.4.2). Catalysed by CTP synthase: EAO79_03200, EAO79_15175.
Step 4: CTP <=> CDP. ATP + CDP <=> ADP + CTP (R00570, EC 2.7.4.6). Catalysed by nucleoside-diphosphate kinase: EAO79_12555.

## Glucuronate degradation, glucuronate => pyruvate + glyceraldehyde-3P (module M00061, complete in this genome)
Step 1: D-Glucuronate <=> D-Fructuronate (R01482, EC 5.3.1.12). Catalysed by glucuronate isomerase: EAO79_04435.
Step 2: D-Fructuronate <=> D-Mannonate. D-Mannonate + NAD+ <=> D-Fructuronate + NADH + H+ (R02454, EC 1.1.1.57). Catalysed by fructuronate reductase: EAO79_03895, EAO79_04440.
Step 3: D-Mannonate <=> 2-Dehydro-3-deoxy-D-gluconate. D-Mannonate <=> 2-Dehydro-3-deoxy-D-gluconate + H2O (R05606, EC 4.2.1.8). Catalysed by mannonate dehydratase: EAO79_03910, EAO79_04445.
Step 4: 2-Dehydro-3-deoxy-D-gluconate <=> 2-Dehydro-3-deoxy-6-phospho-D-gluconate. ATP + 2-Dehydro-3-deoxy-D-gluconate <=> ADP + 2-Dehydro-3-deoxy-6-phospho-D-gluconate (R01541, EC 2.7.1.45). Catalysed by 2-dehydro-3-deoxygluconokinase: EAO79_04470.
Step 5: 2-Dehydro-3-deoxy-6-phospho-D-gluconate <=> Pyruvate + D-Glyceraldehyde 3-phosphate. 2-Dehydro-3-deoxy-6-phospho-D-gluconate <=> D-Glyceraldehyde 3-phosphate + Pyruvate (R05605, EC 4.1.2.14). Catalysed by 2-dehydro-3-deoxyphosphogluconate aldolase / (4S)-4-hydroxy-2-oxoglutarate aldolase: eda (EAO79_04480), eda (EAO79_13235).

## NAD biosynthesis, aspartate => quinolinate => NAD (module M00115, complete in this genome)
Step 1: L-Aspartate <=> Iminoaspartate. L-Aspartate + Oxygen <=> Iminoaspartate + Hydrogen peroxide (R00481, EC 1.4.3.16). Catalysed by L-aspartate oxidase: nadB (EAO79_11010).
Step 2: Iminoaspartate <=> Quinolinate. Quinolinate + 2 H2O + Orthophosphate <=> Iminoaspartate + Glycerone phosphate (R04292, EC 2.5.1.72). Catalysed by quinolinate synthase: nadA (EAO79_11015).
Step 3: Quinolinate <=> Nicotinate D-ribonucleotide. Nicotinate D-ribonucleotide + Diphosphate + CO2 <=> Quinolinate + 5-Phospho-alpha-D-ribose 1-diphosphate (R03348, EC 2.4.2.19). Catalysed by nicotinate-nucleotide pyrophosphorylase (carboxylating): EAO79_11005.
Step 4: Nicotinate D-ribonucleotide <=> Deamino-NAD+. ATP + Nicotinate D-ribonucleotide <=> Diphosphate + Deamino-NAD+ (R03005, EC 2.7.7.18). Catalysed by nicotinate-nucleotide adenylyltransferase: EAO79_12605.
Step 5: Deamino-NAD+ <=> NAD+. ATP + Deamino-NAD+ + Ammonia <=> AMP + Diphosphate + NAD+ (R00189, EC 6.3.1.5). Catalysed by NAD+ synthase: EAO79_12330.

## Coenzyme A biosynthesis, pantothenate => CoA (module M00120, complete in this genome)
Step 1: Pantothenate <=> D-4'-Phosphopantothenate. ATP + Pantothenate <=> ADP + D-4'-Phosphopantothenate (R03018, EC 2.7.1.33). Catalysed by type I pantothenate kinase: EAO79_09495.
Step 2: D-4'-Phosphopantothenate <=> (R)-4'-Phosphopantothenoyl-L-cysteine. CTP + D-4'-Phosphopantothenate + L-Cysteine <=> CMP + Diphosphate + (R)-4'-Phosphopantothenoyl-L-cysteine (R04231, EC 6.3.2.5). Catalysed by phosphopantothenoylcysteine decarboxylase / phosphopantothenate---cysteine ligase: coaBC (EAO79_08620).
Step 3: (R)-4'-Phosphopantothenoyl-L-cysteine <=> Pantetheine 4'-phosphate. (R)-4'-Phosphopantothenoyl-L-cysteine <=> Pantetheine 4'-phosphate + CO2 (R03269, EC 4.1.1.36). Catalysed by phosphopantothenoylcysteine decarboxylase / phosphopantothenate---cysteine ligase: coaBC.
Step 4: Pantetheine 4'-phosphate <=> Dephospho-CoA. ATP + Pantetheine 4'-phosphate <=> Diphosphate + Dephospho-CoA (R03035, EC 2.7.7.3). Catalysed by pantetheine-phosphate adenylyltransferase: EAO79_11825.
Step 5: Dephospho-CoA <=> CoA. ATP + Dephospho-CoA <=> ADP + CoA (R00130, EC 2.7.1.24). Catalysed by dephospho-CoA kinase: EAO79_14080.

## Methionine degradation (module M00035, complete in this genome)
Step 1: L-Methionine <=> S-Adenosyl-L-methionine. Orthophosphate + Diphosphate + S-Adenosyl-L-methionine <=> ATP + L-Methionine + H2O (R00177, EC 2.5.1.6). Catalysed by S-adenosylmethionine synthetase: EAO79_13940.
Step 2: S-Adenosyl-L-methionine <=> S-Adenosyl-L-homocysteine. S-Adenosyl-L-methionine + DNA cytosine <=> S-Adenosyl-L-homocysteine + 5-Methylcytosine in DNA (R04858, EC 2.1.1.37). Catalysed by DNA (cytosine-5)-methyltransferase 1: EAO79_01250.
Step 3: S-Adenosyl-L-homocysteine <=> L-Homocysteine. S-Adenosyl-L-homocysteine + H2O <=> Adenosine + L-Homocysteine (R00192, EC 3.13.2.1). Catalysed by adenosylhomocysteinase: EAO79_16640.
Step 4: L-Serine + L-Homocysteine <=> L-Cystathionine. L-Serine + L-Homocysteine <=> L-Cystathionine + H2O (R01290, EC 4.2.1.22). Catalysed by cystathionine beta-synthase: EAO79_00080.

## Adenine ribonucleotide biosynthesis, IMP => ADP,ATP (module M00049, complete in this genome)
Step 1: IMP <=> N6-(1,2-Dicarboxyethyl)-AMP. GTP + IMP + L-Aspartate <=> GDP + Orthophosphate + N6-(1,2-Dicarboxyethyl)-AMP (R01135, EC 6.3.4.4). Catalysed by adenylosuccinate synthase: EAO79_07800.
Step 2: N6-(1,2-Dicarboxyethyl)-AMP <=> AMP. N6-(1,2-Dicarboxyethyl)-AMP <=> Fumarate + AMP (R01083, EC 4.3.2.2). Catalysed by adenylosuccinate lyase: EAO79_02805.
Step 3: AMP <=> ADP. ATP + AMP <=> 2 ADP (R00127, EC 2.7.4.3). Catalysed by adenylate kinase: EAO79_09425.
Step 4: ADP <=> ATP. ATP + NDP <=> ADP + Nucleoside triphosphate (R00331, EC 2.7.4.6). Catalysed by nucleoside-diphosphate kinase: EAO79_12555.

## Formaldehyde assimilation, ribulose monophosphate pathway (module M00345, complete in this genome)
Step 1: D-Ribulose 5-phosphate + Formaldehyde <=> D-arabino-Hex-3-ulose 6-phosphate (R05338, EC 4.1.2.43). Catalysed by 3-hexulose-6-phosphate synthase: hxlA (EAO79_07240).
Step 2: D-arabino-Hex-3-ulose 6-phosphate <=> D-Fructose 6-phosphate (R05339, EC 5.3.1.27). Catalysed by 6-phospho-3-hexuloisomerase: hxlB (EAO79_07235).
Step 3: D-Fructose 6-phosphate <=> D-Fructose 1,6-bisphosphate. Reaction R00756 (EAO79_15765), as in step 3 of module M00001.
Step 4: D-Fructose 1,6-bisphosphate <=> D-Glyceraldehyde 3-phosphate. Reaction R01068 (EAO79_01730, EAO79_10925, EAO79_17340), as in step 4 of module M00001.

## UDP-Glc biosynthesis, Glc => UDP-Glc (module M00549, complete in this genome)
Step 1: alpha-D-Glucose <=> alpha-D-Glucose 6-phosphate. Reaction R01786 (EAO79_06475, EAO79_12915, EAO79_01720, EAO79_09745, EAO79_14655), as in step 1 of module M00001. Alternatively: Reaction R02189 (EAO79_13410), as in step 1 of module M00001.
Step 2: alpha-D-Glucose 6-phosphate <=> D-Glucose 1-phosphate. D-Glucose 1-phosphate <=> alpha-D-Glucose 6-phosphate (R00959, EC 5.4.2.2). Catalysed by phosphoglucomutase: EAO79_01905.
Step 3: D-Glucose 1-phosphate <=> UDP-glucose. UTP + D-Glucose 1-phosphate <=> Diphosphate + UDP-glucose (R00289, EC 2.7.7.9). Catalysed by UTP--glucose-1-phosphate uridylyltransferase: galU (EAO79_10270).

## Glycine cleavage system (module M00621, complete in this genome)
Step 1: Glycine + Lipoylprotein <=> [Protein]-S8-aminomethyldihydrolipoyllysine + CO2 (R03425, EC 1.4.4.2). Catalysed by glycine cleavage system P protein (glycine dehydrogenase): gcvP (EAO79_11035).
Step 2: [Protein]-S8-aminomethyldihydrolipoyllysine + Tetrahydrofolate <=> Dihydrolipoylprotein + 5,10-Methylenetetrahydrofolate + Ammonia (R04125, EC 2.1.2.10). Catalysed by glycine cleavage system T protein (aminomethyltransferase): gcvT (EAO79_11025).
Step 3: Dihydrolipoylprotein <=> Lipoylprotein. Dihydrolipoylprotein + NAD+ <=> Lipoylprotein + NADH + H+ (R03815, EC 1.8.1.4). Catalysed by dihydrolipoyl dehydrogenase: lpdA.
Step 4: From the substrate of step 2: Glycine + Tetrahydrofolate <=> Ammonia + 5,10-Methylenetetrahydrofolate. Glycine + Tetrahydrofolate + NAD+ <=> 5,10-Methylenetetrahydrofolate + Ammonia + CO2 + NADH + H+ (R01221, EC 1.4.1.27). Catalysed by glycine cleavage system P protein (glycine dehydrogenase): gcvP; dihydrolipoyl dehydrogenase: lpdA; glycine cleavage system T protein (aminomethyltransferase): gcvT; glycine cleavage system H protein: gcvH (EAO79_11030).

## Galactose degradation, Leloir pathway, galactose => alpha-D-glucose-1P (module M00632, complete in this genome)
Step 1: D-Galactose <=> alpha-D-Galactose (R10619, EC 5.1.3.3). Catalysed by aldose 1-epimerase: EAO79_10325, EAO79_13370.
Step 2: alpha-D-Galactose <=> alpha-D-Galactose 1-phosphate. ATP + alpha-D-Galactose <=> ADP + alpha-D-Galactose 1-phosphate (R01092, EC 2.7.1.6). Catalysed by galactokinase: galK (EAO79_09860).
Step 3: alpha-D-Galactose 1-phosphate + UDP-glucose <=> UDP-alpha-D-galactose + D-Glucose 1-phosphate. UDP-glucose + alpha-D-Galactose 1-phosphate <=> D-Glucose 1-phosphate + UDP-alpha-D-galactose (R00955, EC 2.7.7.12). Catalysed by UDPglucose--hexose-1-phosphate uridylyltransferase: galT (EAO79_09865).
Step 4: UDP-alpha-D-galactose <=> UDP-glucose. UDP-glucose <=> UDP-alpha-D-galactose (R00291, EC 5.1.3.2). Catalysed by UDP-glucose 4-epimerase: galE (EAO79_16670), EAO79_16875.

## Leucine biosynthesis, 2-oxoisovalerate => 2-oxoisocaproate (module M00432, complete in this genome)
Step 1: 3-Methyl-2-oxobutanoic acid + Acetyl-CoA <=> alpha-Isopropylmalate. alpha-Isopropylmalate + CoA <=> Acetyl-CoA + 3-Methyl-2-oxobutanoic acid + H2O (R01213, EC 2.3.3.13). Catalysed by 2-isopropylmalate synthase: EAO79_06625, leuA (EAO79_12820).
Step 2: alpha-Isopropylmalate => (2R,3S)-3-Isopropylmalate. alpha-Isopropylmalate <=> 2-Isopropylmaleate + H2O (R03968, EC 4.2.1.33). Catalysed by 3-isopropylmalate/(R)-2-methylmalate dehydratase large subunit: leuC (EAO79_11775); 3-isopropylmalate/(R)-2-methylmalate dehydratase small subunit: leuD (EAO79_11780). Then: (2R,3S)-3-Isopropylmalate <=> 2-Isopropylmaleate + H2O (R04001, EC 4.2.1.33). Catalysed by 3-isopropylmalate/(R)-2-methylmalate dehydratase large subunit: leuC; 3-isopropylmalate/(R)-2-methylmalate dehydratase small subunit: leuD.
Step 3: (2R,3S)-3-Isopropylmalate <=> 4-Methyl-2-oxopentanoate. (2R,3S)-3-Isopropylmalate + NAD+ <=> (2S)-2-Isopropyl-3-oxosuccinate + NADH + H+ (R04426, EC 1.1.1.85). Catalysed by 3-isopropylmalate dehydrogenase: EAO79_11660. Then: 4-Methyl-2-oxopentanoate + CO2 <=> (2S)-2-Isopropyl-3-oxosuccinate (R01652). Non-enzymatic.

## dTDP-L-Rha biosynthesis, Glc-1P => dTDP-L-Rha (module M00793, complete in this genome)
Step 1: D-Glucose 1-phosphate <=> dTDP-glucose. dTTP + D-Glucose 1-phosphate <=> Diphosphate + dTDP-glucose (R02328, EC 2.7.7.24). Catalysed by glucose-1-phosphate thymidylyltransferase: rfbA (EAO79_16885).
Step 2: dTDP-glucose <=> dTDP-4-oxo-6-deoxy-D-glucose. dTDP-glucose <=> dTDP-4-oxo-6-deoxy-D-glucose + H2O (R06513, EC 4.2.1.46). Catalysed by dTDP-glucose 4,6-dehydratase: rfbB (EAO79_00510).
Step 3: dTDP-4-oxo-6-deoxy-D-glucose <=> dTDP-4-dehydro-beta-L-rhamnose (R06514, EC 5.1.3.13). Catalysed by dTDP-4-dehydrorhamnose 3,5-epimerase: EAO79_16890.
Step 4: dTDP-4-dehydro-beta-L-rhamnose <=> dTDP-L-rhamnose. dTDP-L-rhamnose + NADP+ <=> dTDP-4-dehydro-beta-L-rhamnose + NADPH + H+ (R02777, EC 1.1.1.133). Catalysed by dTDP-4-dehydrorhamnose reductase: rfbD (EAO79_16900).

## Glycogen biosynthesis, glucose-1P => glycogen/starch (module M00854, complete in this genome)
Step 1: D-Glucose 1-phosphate <=> UDP-glucose. Reaction R00289 (galU), as in step 3 of module M00549.
Step 2: UDP-glucose <=> Amylose. UDP-glucose + Amylose <=> UDP + Amylose (R00292, EC 2.4.1.11). Catalysed by glycogen synthase: EAO79_13650.
Step 3: From the substrate of step 1: D-Glucose 1-phosphate <=> ADP-glucose. ATP + D-Glucose 1-phosphate <=> Diphosphate + ADP-glucose (R00948, EC 2.7.7.27). Catalysed by glucose-1-phosphate adenylyltransferase: EAO79_14245.
Step 4: ADP-glucose <=> Amylose. Reaction R02421.
Step 5: Amylose <=> Starch (R02110, EC 2.4.1.18). Catalysed by 1,4-alpha-glucan branching enzyme: glgB (EAO79_12200).

## Lipoic acid biosynthesis, plants and bacteria, octanoyl-ACP => dihydrolipoyl-E2/H (module M00881, complete in this genome)
Step 1: Octanoyl-[acp] <=> [Lipoyl-carrier protein E2]-N6-octanoyl-L-lysine. Octanoyl-[acp] + Lipoyl-carrier protein E2 <=> [Lipoyl-carrier protein E2]-N6-octanoyl-L-lysine + Acyl-carrier protein (R12427, EC 2.3.1.181). Catalysed by lipoyl(octanoyl) transferase: lipB (EAO79_11875).
Step 2: [Lipoyl-carrier protein E2]-N6-octanoyl-L-lysine <=> Enzyme N6-(dihydrolipoyl)lysine. [Lipoyl-carrier protein E2]-N6-octanoyl-L-lysine + [Fe-S] cluster scaffold protein carrying a [4Fe-4S]2+ cluster + 2 S-Adenosyl-L-methionine + 2 Reduced [2Fe-2S] ferredoxin + 8 H+ <=> Enzyme N6-(dihydrolipoyl)lysine + [Fe-S] cluster scaffold protein + 2 Hydrogen sulfide + 4 Fe2+ + 2 L-Methionine + 2 5'-Deoxyadenosine + 2 Oxidized [2Fe-2S] ferredoxin (R12423, EC 2.8.1.8). Catalysed by lipoyl synthase: lipA (EAO79_11870).
Step 3: From the substrate of step 1: Octanoyl-[acp] <=> [Glycine cleavage system H]-N6-octanoyl-L-lysine. Octanoyl-[acp] + Glycine cleavage system H <=> [Glycine cleavage system H]-N6-octanoyl-L-lysine + Acyl-carrier protein (R12428, EC 2.3.1.181). Catalysed by lipoyl(octanoyl) transferase: lipB.
Step 4: [Glycine cleavage system H]-N6-octanoyl-L-lysine <=> Dihydrolipoylprotein. [Glycine cleavage system H]-N6-octanoyl-L-lysine + [Fe-S] cluster scaffold protein carrying a [4Fe-4S]2+ cluster + 2 S-Adenosyl-L-methionine + 2 Reduced [2Fe-2S] ferredoxin + 8 H+ <=> Dihydrolipoylprotein + [Fe-S] cluster scaffold protein + 2 Hydrogen sulfide + 4 Fe2+ + 2 L-Methionine + 2 5'-Deoxyadenosine + 2 Oxidized [2Fe-2S] ferredoxin (R12424, EC 2.8.1.8). Catalysed by lipoyl synthase: lipA.

## Thiamine salvage pathway, HMP/HET => TMP (module M00899, complete in this genome)
Step 1: 5-(2-Hydroxyethyl)-4-methylthiazole <=> 4-Methyl-5-(2-phosphooxyethyl)thiazole. ATP + 5-(2-Hydroxyethyl)-4-methylthiazole <=> ADP + 4-Methyl-5-(2-phosphooxyethyl)thiazole (R04448, EC 2.7.1.50). Catalysed by hydroxyethylthiazole kinase: EAO79_00865.
Step 2: New starting compound: 4-Amino-5-hydroxymethyl-2-methylpyrimidine <=> 4-Amino-2-methyl-5-(phosphooxymethyl)pyrimidine. ATP + 4-Amino-5-hydroxymethyl-2-methylpyrimidine <=> ADP + 4-Amino-2-methyl-5-(phosphooxymethyl)pyrimidine (R03471, EC 2.7.1.49). Catalysed by hydroxymethylpyrimidine/phosphomethylpyrimidine kinase: EAO79_00855.
Step 3: 4-Amino-2-methyl-5-(phosphooxymethyl)pyrimidine <=> 4-Amino-5-hydroxymethyl-2-methylpyrimidine diphosphate. ATP + 4-Amino-2-methyl-5-(phosphooxymethyl)pyrimidine <=> ADP + 4-Amino-5-hydroxymethyl-2-methylpyrimidine diphosphate (R04509, EC 2.7.4.7). Catalysed by hydroxymethylpyrimidine/phosphomethylpyrimidine kinase: EAO79_00855.
Step 4: 4-Amino-5-hydroxymethyl-2-methylpyrimidine diphosphate + 4-Methyl-5-(2-phosphooxyethyl)thiazole <=> Thiamin monophosphate. 4-Amino-5-hydroxymethyl-2-methylpyrimidine diphosphate + 4-Methyl-5-(2-phosphooxyethyl)thiazole <=> Diphosphate + Thiamin monophosphate (R03223, EC 2.5.1.3). Catalysed by thiamine-phosphate pyrophosphorylase: thiE (EAO79_00860).

## Serine biosynthesis, glycerate-3P => serine (module M00020, complete in this genome)
Step 1: 3-Phospho-D-glycerate <=> 3-Phosphonooxypyruvate. 3-Phospho-D-glycerate + NAD+ <=> 3-Phosphonooxypyruvate + NADH + H+ (R01513, EC 1.1.1.95). Catalysed by D-3-phosphoglycerate dehydrogenase / 2-oxoglutarate reductase: EAO79_11645.
Step 2: 3-Phosphonooxypyruvate <=> O-Phospho-L-serine. O-Phospho-L-serine + 2-Oxoglutarate <=> 3-Phosphonooxypyruvate + L-Glutamate (R04173, EC 2.6.1.52). Catalysed by phosphoserine aminotransferase: EAO79_10175.
Step 3: O-Phospho-L-serine <=> L-Serine. O-Phospho-L-serine + H2O <=> L-Serine + Orthophosphate (R00582, EC 3.1.3.3). Catalysed by phosphoserine phosphatase: serB (EAO79_14240).

## C10-C20 isoprenoid biosynthesis, bacteria (module M00364, complete in this genome)
Step 1: Dimethylallyl diphosphate + Isopentenyl diphosphate <=> Geranyl diphosphate. Dimethylallyl diphosphate + Isopentenyl diphosphate <=> Diphosphate + Geranyl diphosphate (R01658, EC 2.5.1.1). Catalysed by geranylgeranyl diphosphate synthase, type I: EAO79_14630; geranylgeranyl diphosphate synthase, type II: EAO79_07285.
Step 2: Geranyl diphosphate + Isopentenyl diphosphate <=> trans,trans-Farnesyl diphosphate. Geranyl diphosphate + Isopentenyl diphosphate <=> Diphosphate + trans,trans-Farnesyl diphosphate (R02003, EC 2.5.1.10). Catalysed by geranylgeranyl diphosphate synthase, type I: EAO79_14630; geranylgeranyl diphosphate synthase, type II: EAO79_07285.
Step 3: trans,trans-Farnesyl diphosphate + Isopentenyl diphosphate <=> Geranylgeranyl diphosphate. trans,trans-Farnesyl diphosphate + Isopentenyl diphosphate <=> Diphosphate + Geranylgeranyl diphosphate (R02061, EC 2.5.1.29). Catalysed by geranylgeranyl diphosphate synthase, type I: EAO79_14630; geranylgeranyl diphosphate synthase, type II: EAO79_07285.

## Proline biosynthesis, glutamate => proline (module M00015, complete in this genome)
Step 1: L-Glutamate <=> L-Glutamyl 5-phosphate. ATP + L-Glutamate <=> ADP + L-Glutamyl 5-phosphate (R00239, EC 2.7.2.11). Catalysed by glutamate 5-kinase: proB (EAO79_12590).
Step 2: L-Glutamyl 5-phosphate <=> L-Glutamate 5-semialdehyde. L-Glutamate 5-semialdehyde + Orthophosphate + NADP+ <=> L-Glutamyl 5-phosphate + NADPH + H+ (R03313, EC 1.2.1.41). Catalysed by glutamate-5-semialdehyde dehydrogenase: EAO79_12595.
Step 3: L-Glutamate 5-semialdehyde <=> (S)-1-Pyrroline-5-carboxylate. L-Glutamate 5-semialdehyde <=> (S)-1-Pyrroline-5-carboxylate + H2O (R03314). Non-enzymatic.
Step 4: (S)-1-Pyrroline-5-carboxylate <=> L-Proline. L-Proline + NADP+ <=> (S)-1-Pyrroline-5-carboxylate + NADPH + H+ (R01251, EC 1.5.1.2). Catalysed by pyrroline-5-carboxylate reductase: proC (EAO79_00750).

## GDP-Man biosynthesis, Fru-6P => GDP-Man (module M01000, complete in this genome)
Step 1: D-Fructose 6-phosphate <=> D-Mannose 6-phosphate. D-Mannose 6-phosphate <=> D-Fructose 6-phosphate (R00772, EC 5.3.1.8). Catalysed by mannose-6-phosphate isomerase: manA (EAO79_06485), manA (EAO79_16680), EAO79_17365.
Step 2: D-Mannose 6-phosphate <=> D-Mannose 1-phosphate (R01818, EC 5.4.2.8). Catalysed by phosphomannomutase: EAO79_17045.
Step 3: D-Mannose 1-phosphate <=> GDP-mannose. GTP + D-Mannose 1-phosphate <=> Diphosphate + GDP-mannose (R00885, EC 2.7.7.13). Catalysed by mannose-1-phosphate guanylyltransferase: EAO79_17115.

## Cysteine biosynthesis, serine => cysteine (module M00021, complete in this genome)
Step 1: L-Serine <=> O-Acetyl-L-serine. L-Serine + Acetyl-CoA <=> O-Acetyl-L-serine + CoA (R00586, EC 2.3.1.30). Catalysed by serine O-acetyltransferase: cysE (EAO79_16175).
Step 2: O-Acetyl-L-serine + Hydrogen sulfide <=> L-Cysteine. O-Acetyl-L-serine + Hydrogen sulfide <=> L-Cysteine + Acetate (R00897, EC 2.5.1.47). Catalysed by cysteine synthase: cysK (EAO79_16170).
